One subsystem of Brevundimonas-naejangsanensis (paromita98/RECONSTRUCTION-OF-GENOME-SCALE-METABOLIC-MODEL), a genome-scale metabolic model of Brevundimonas naejangsanensis: 5 reactions and 1 gene.

1. N-Acetylneuraminate 9-phosphate phosphohydrolase, EC 3.1.3.29
   H2O + N-Acetylneuraminate 9-phosphate => Phosphate + H+ + Neu5Ac  (cytosol)
   Genes: NZ_CP032707_1_1583715_1583035

2. N-Acylneuraminate-9-phosphate phosphohydrolase, EC 3.1.3.29
   H2O + N-Acylneuraminate 9-phosphate => Phosphate + H+ + N-Acylneuraminate  (cytosol)
   Genes: NZ_CP032707_1_1583715_1583035

3. N-Acetylneuraminate 9-phosphate phosphohydrolase, EC 3.1.3.29
   H2O + N-Acetylneuraminate 9-phosphate => Phosphate + H+ + 5-acetamido-3,5-dideoxy-D-glycero-alpha-D-galacto-non-2-ulopyranosonate  (cytosol)
   Genes: NZ_CP032707_1_1583715_1583035

4. N-Acetylneuraminate 9-phosphate phosphohydrolase, EC 3.1.3.29
   H2O + N-Acetylneuraminate 9-phosphate => Phosphate + H+ + 5-acetamido-3,5-dideoxy-D-glycero-beta-D-galacto-non-2-ulopyranosonate  (cytosol)
   Genes: NZ_CP032707_1_1583715_1583035

5. N-acetylneuraminate-9-phosphatase, EC 3.1.3.29
   H2O + N-Acetylneuraminate 9-phosphate => Phosphate + H+ + 5-Acetamido-3,5-dideoxy-D-glycero-D-galacto-2-nonulosonic acid  (cytosol)
   Genes: NZ_CP032707_1_1583715_1583035

Subsystem: CMP-N-acetylneuraminate biosynthesis I (eukaryotes)